One subsystem of Model Exported from COBRA Toolbox (Omid-SH/QFCA_metabolic-network), a genome-scale metabolic model of an organism or community that the file does not name: 15 reactions.
The model file names no subsystems; reactions are grouped by the subsystem or pathway that their identifiers have in BiGG, VMH, KEGG or MetaCyc, so a group may be only a fragment of its pathway.

- 2 Undecaprenyl-diphospho-N-acetylmuramoyl-(N-acetylglucosamine)-L-ala-D-glu-meso-2,6-diaminopimeloyl-D-ala-D-ala [cytosol] => 2 H+ [cytosol] + Two linked disacharide pentapeptide murein units (uncrosslinked, middle of chain) [periplasm] + 2 Undecaprenyl diphosphate [cytosol]. Murein polymerizing transglycosylase, no gene assigned.
- Two linked disacharide pentapeptide murein units (uncrosslinked, middle of chain) => ala-D + Two disacharide linked murein units, pentapeptide crosslinked tetrapeptide (A2pm->D-ala) (middle of chain) in the periplasm. Murein crosslinking transpeptidase 1A:(A2pm->D-ala) (periplasm), no gene assigned.
- H2O + Two disacharide linked murein units, pentapeptide crosslinked tetrapeptide (A2pm->D-ala) (middle of chain) => ala-D + Two disacharide linked murein units, tetrapeptide corsslinked tetrapeptide (A2pm->D-ala) (middle of chain) in the periplasm. Murein D,D-carboxypeptidase (murein5px4p) (periplasm) (EC 3.4.16.4), no gene assigned.
- H2O + Two disacharide linked murein units, pentapeptide crosslinked tetrapeptide (A2pm->D-ala) (middle of chain) => D-Alanyl-D-alanine + Two disacharide linked murein units, tripeptide crosslinked tetrapeptide (A2pm->D-ala) (middle of chain) in the periplasm. Murein L,D-carboxypeptidase (murein5px4p) (periplasm) (EC 3.4.17.13), no gene assigned.
- Two linked disacharide pentapeptide murein units (uncrosslinked, middle of chain) => D-Alanyl-D-alanine + Two disacharide linked murein units, pentapeptide corsslinked tripeptide (A2pm->A2pm) (middle of chain) in the periplasm. Murein crosslinking transpeptidase 1B:(A2pm->A2pm) (periplasm), no gene assigned.
- H2O + Two disacharide linked murein units, pentapeptide corsslinked tripeptide (A2pm->A2pm) (middle of chain) => D-Alanyl-D-alanine + Two disacharide linked murein units, tripeptide crosslinked tripeptide (A2pm->A2pm) (middle of chain) in the periplasm. Murein L,D-carboxypeptidase (murein5px3p) (periplasm) (EC 3.4.17.13), no gene assigned.
- H2O + Two linked disacharide pentapeptide murein units (uncrosslinked, middle of chain) => ala-D + Two linked disacharide pentapeptide and tetrapeptide murein units (uncrosslinked, middle of chain) in the periplasm. Murein D,D-carboxypeptidase (murein5p5p) (periplasm) (EC 3.4.16.4), no gene assigned.
- H2O + Two linked disacharide pentapeptide and tetrapeptide murein units (uncrosslinked, middle of chain) => ala-D + Two linked disacharide tetrapeptide murein units (uncrosslinked, middle of chain) in the periplasm. Murein D,D-carboxypeptidase (murein5p4p) (periplasm) (EC 3.4.16.4), no gene assigned.
- H2O + Two linked disacharide tetrapeptide murein units (uncrosslinked, middle of chain) => ala-D + Two linked disacharide tetrapeptide and tripeptide murein units (uncrosslinked, middle of chain) in the periplasm. Murein L,D-carboxypeptidase (murein4p4p) (periplasm) (EC 3.4.17.13), no gene assigned.
- H2O + Two linked disacharide tetrapeptide and tripeptide murein units (uncrosslinked, middle of chain) => ala-D + Two linked disacharide tripeptide murein units (uncrosslinked, middle of chain) in the periplasm. Murein L,D-carboxypeptidase (murein4p3p) (periplasm) (EC 3.4.17.13), no gene assigned.
- H2O + Two linked disacharide pentapeptide murein units (uncrosslinked, middle of chain) => D-Alanyl-D-alanine + Two linked disacharide pentapeptide and tripeptide murein units (uncrosslinked, middle of chain) in the periplasm. Murein L,D-carboxypeptidase (murein5p5p) (periplasm) (EC 3.4.17.13), no gene assigned.
- H2O + Two linked disacharide pentapeptide and tripeptide murein units (uncrosslinked, middle of chain) => ala-D + Two linked disacharide tetrapeptide and tripeptide murein units (uncrosslinked, middle of chain) in the periplasm. Murein D,D-carboxypeptidase (murein5p3p) (periplasm) (EC 3.4.16.4), no gene assigned.
- Two linked disacharide pentapeptide murein units (uncrosslinked, middle of chain) [periplasm] + Undecaprenyl-diphospho-N-acetylmuramoyl-(N-acetylglucosamine)-L-ala-D-glu-meso-2,6-diaminopimeloyl-D-ala-D-ala [cytosol] => H+ [cytosol] + Three linked disacharide pentapeptide murein units (uncrosslinked, middle of chain) [periplasm] + Undecaprenyl diphosphate [cytosol]. Murein polymerizing transglycosylase 2 (three linked units), no gene assigned.
- Three linked disacharide pentapeptide murein units (uncrosslinked, middle of chain) => 2 ala-D + Three disacharide linked murein units (pentapeptide crosslinked tetrapeptide (A2pm->D-ala) tetrapeptide corsslinked tetrapeptide (A2pm->D-ala)) (middle of chain) in the periplasm. Murein crosslinking transpeptidase 1A:(A2pm->D-ala) (periplasm), no gene assigned.
- H2O + Three disacharide linked murein units (pentapeptide crosslinked tetrapeptide (A2pm->D-ala) tetrapeptide corsslinked tetrapeptide (A2pm->D-ala)) (middle of chain) => ala-D + Three disacharide linked murein units (tetrapeptide crosslinked tetrapeptide (A2pm->D-ala) & tetrapeptide corsslinked tetrapeptide (A2pm->D-ala)) (middle of chain) in the periplasm. Murein D,D-carboxypeptidase (murein5px4px4p) (periplasm) (EC 3.4.16.4), no gene assigned.

Subsystem: Murein Biosynthesis